ATLASmodel_new (apachecolab/GEM-Generation-Pipeline): Fructose and mannose metabolism
Organism: an organism or community that the file does not name
52 reactions.
The model file names no subsystems; reactions are grouped by the subsystem or pathway that their identifiers have in BiGG, VMH, KEGG or MetaCyc, so a group may be only a fragment of its pathway.

reaction | equation | compartment | EC | gene rule | PMID
R1099 | NADPH + H+ + Sorbose 1-phosphate <-> NADP+|NADP|Nicotinamideadenine dinucleotide phosphate|beta-Nicotinamideadenine dinucleotide phosphate|TPN|Triphosphopyridinenucleotide| + D-Mannitol 1-phosphate | several | - | - | -
R127712 | Orthophosphate + Mannitol <-> H2O + D-Mannitol 1-phosphate | several | - | - | -
R1021 | NADPH + H+ + GDP-4-dehydro-6-deoxy-D-mannose <-> NADP+|NADP|Nicotinamideadenine dinucleotide phosphate|beta-Nicotinamideadenine dinucleotide phosphate|TPN|Triphosphopyridinenucleotide| + GDP-L-fucose | several | - | - | -
R62318 | Diphosphate + GDP-L-fucose <-> GTP + L-Fucose 1-phosphate | several | - | - | -
R60110 | ATP + L-Rhamnose <-> ADP + L-Fucose 1-phosphate | several | - | - | -
R1149 | NADPH + H+ + 5-Dehydro-D-fructose <-> NADP+|NADP|Nicotinamideadenine dinucleotide phosphate|beta-Nicotinamideadenine dinucleotide phosphate|TPN|Triphosphopyridinenucleotide| + Sorbose | several | - | - | -
R1425 | NADPH + H+ + D-Fructose <-> NADP+|NADP|Nicotinamideadenine dinucleotide phosphate|beta-Nicotinamideadenine dinucleotide phosphate|TPN|Triphosphopyridinenucleotide| + Mannitol | several | - | - | -
R1414 | NADH|DPNH|Reducednicotinamide adenine dinucleotide| + H+ + D-Fructose <-> NAD+|NAD|Nicotinamideadenine dinucleotide|DPN|Diphosphopyridinenucleotide|Nadide| + Mannitol | several | - | - | -
R310 | NAD+|NAD|Nicotinamideadenine dinucleotide|DPN|Diphosphopyridinenucleotide|Nadide| + L-Rhamnose <-> NADH|DPNH|Reducednicotinamide adenine dinucleotide| + H+ + L-Fucono-1,5-lactone | several | - | - | -
R126664 | D-Fuconate <-> H2O + L-Fucono-1,5-lactone | several | - | - | -
R401 | NAD+|NAD|Nicotinamideadenine dinucleotide|DPN|Diphosphopyridinenucleotide|Nadide| + L-Rhamnofuranose <-> NADH|DPNH|Reducednicotinamide adenine dinucleotide| + H+ + L-Rhamnono-1,4-lactone | several | - | - | -
R126843 | H2O + L-Rhamnono-1,4-lactone <-> D-Fuconate | several | - | - | -
R452 | NADH|DPNH|Reducednicotinamide adenine dinucleotide| + H+ + 2,4-Diketo-3-deoxy-L-fuconate <-> NAD+|NAD|Nicotinamideadenine dinucleotide|DPN|Diphosphopyridinenucleotide|Nadide| + 2-Dehydro-3-deoxy-L-fuconate | several | - | - | -
R132602 | L-Fuconate <-> H2O + 2-Dehydro-3-deoxy-L-fuconate | several | - | - | -
R1778 | 2 NADH|DPNH|Reducednicotinamide adenine dinucleotide| + 2 H+ + GDP-D-mannuronate <-> H2O + 2 NAD+|NAD|Nicotinamideadenine dinucleotide|DPN|Diphosphopyridinenucleotide|Nadide| + GDP-mannose | several | - | - | -
R137525 | NAD+|NAD|Nicotinamideadenine dinucleotide|DPN|Diphosphopyridinenucleotide|Nadide| + D-Sorbitol <-> NADH|DPNH|Reducednicotinamide adenine dinucleotide| + H+ + D-Fructose | several | - | - | -
R137528 | NAD+|NAD|Nicotinamideadenine dinucleotide|DPN|Diphosphopyridinenucleotide|Nadide| + Sorbitol 6-phosphate <-> NADH|DPNH|Reducednicotinamide adenine dinucleotide| + H+ + D-Fructose 6-phosphate | several | - | - | -
R137531 | NAD+|NAD|Nicotinamideadenine dinucleotide|DPN|Diphosphopyridinenucleotide|Nadide| + Sorbitol 6-phosphate <-> NADH|DPNH|Reducednicotinamide adenine dinucleotide| + H+ + beta-D-Fructose 6-phosphate | several | - | - | -
R137680 | ATP + D-Fructose <-> ADP + beta-D-Fructose 6-phosphate | several | - | - | -
R137749 | H2O + beta-D-Fructose 2,6-bisphosphate <-> Orthophosphate + beta-D-Fructose 6-phosphate | several | - | - | -
R137860 | D-Mannose 6-phosphate <-> beta-D-Fructose 6-phosphate | several | - | - | -
R60027 | ATP + D-Fructose 6-phosphate <-> ADP + beta-D-Fructose 2,6-bisphosphate | several | - | - | -
R127716 | Orthophosphate + beta-D-Fructose 2-phosphate <-> H2O + beta-D-Fructose 2,6-bisphosphate | several | - | - | -
R60033 | ATP + D-Fructose <-> ADP + D-Fructose 1-phosphate | several | - | - | -
R60152 | ATP + D-Fructose 1-phosphate <-> ADP + D-Fructose 1,6-bisphosphate | several | - | - | -
R132079 | Glycerone phosphate + D-Glyceraldehyde <-> D-Fructose 1-phosphate | several | - | - | -
R127651 | Orthophosphate + D-Fructose <-> H2O + beta-D-Fructose 2-phosphate | several | - | - | -
R137853 | alpha-D-Glucose <-> D-Fructose | several | - | - | -
R137854 | D-Mannose <-> D-Fructose | several | - | - | -
R43834 | GDP-mannose + 3-Phospho-D-glycerate <-> GDP + 2-(alpha-D-Mannosyl)-3-phosphoglycerate | several | - | - | -
R128087 | Orthophosphate + 2(alpha-D-Mannosyl)-D-glycerate <-> H2O + 2-(alpha-D-Mannosyl)-3-phosphoglycerate | several | - | - | -
R132923 | GDP-mannose <-> H2O + GDP-4-dehydro-6-deoxy-D-mannose | several | - | - | -
R137479 | NADP+|NADP|Nicotinamideadenine dinucleotide phosphate|beta-Nicotinamideadenine dinucleotide phosphate|TPN|Triphosphopyridinenucleotide| + GDP-6-deoxy-D-mannose <-> NADPH + H+ + GDP-4-dehydro-6-deoxy-D-mannose | several | - | - | -
R137480 | NADP+|NADP|Nicotinamideadenine dinucleotide phosphate|beta-Nicotinamideadenine dinucleotide phosphate|TPN|Triphosphopyridinenucleotide| + GDP-6-deoxy-D-talose <-> NADPH + H+ + GDP-4-dehydro-6-deoxy-D-mannose | several | - | - | -
R137707 | GTP + D-Mannose 1-phosphate <-> Diphosphate + GDP-mannose | several | - | - | -
R137795 | H2O + GDP-mannose <-> GMP + D-Mannose 1-phosphate | several | - | - | -
R137713 | D-Mannose 6-phosphate <-> D-Mannose 1-phosphate | several | - | - | -
R137794 | H2O + ADP-mannose <-> AMP + D-Mannose 1-phosphate | several | - | - | -
R1512 | NADP+|NADP|Nicotinamideadenine dinucleotide phosphate|beta-Nicotinamideadenine dinucleotide phosphate|TPN|Triphosphopyridinenucleotide| + D-Sorbitol <-> NADPH + H+ + alpha-D-Glucose | several | - | - | -
R60044 | ATP + N-Acetyl-D-glucosamine <-> ADP + N-Acetyl-D-glucosamine 6-phosphate | several | - | - | -
R60115 | ATP + D-Glyceraldehyde <-> ADP + D-Glyceraldehyde 3-phosphate | several | - | - | -
R60140 | ATP + L-Fuculose <-> ADP + L-Fuculose 1-phosphate | several | - | - | -
R131948 | L-Fuculose 1-phosphate <-> Glycerone phosphate + (S)-Lactaldehyde | several | - | - | -
R137805 | L-Rhamnulose 1-phosphate <-> Glycerone phosphate + (S)-Lactaldehyde | several | - | - | -
R131966 | 2-Dehydro-3-deoxy-L-rhamnonate <-> Pyruvate + (S)-Lactaldehyde | several | - | - | -
R130861 | H2O + 2,4-Diketo-3-deoxy-L-fuconate <-> Pyruvate + (S)-Lactate | several | - | - | -
R133042 | H2O + Cyanide ion <-> Formamide | several | - | - | -
R137672 | ATP + D-Mannose <-> ADP + D-Mannose 6-phosphate | several | - | - | -
R137674 | ATP + D-Allose <-> ADP + D-Allose 6-phosphate | several | - | - | -
R137858 | D-Allose 6-phosphate <-> D-Allulose 6-phosphate | several | - | - | -
R137694 | ATP + L-Rhamnulose <-> ADP + L-Rhamnulose 1-phosphate | several | - | - | -
R137839 | L-Rhamnonate <-> H2O + 2-Dehydro-3-deoxy-L-rhamnonate | several | - | - | -